Aminosugar metabolism in Helicobacter pylori GAM210Bi
Subsystem of AGORA2 Helicobacter pylori GAM210Bi, a genome-scale metabolic model of Helicobacter pylori GAM210Bi, version 2.01. It holds 8 reactions and 10 genes.
Reactions are grouped by the subsystem they have in other AGORA2 strains.

- N-acetyl-D-glucosamine 6-phosphate(2-) <=> N-Acetyl-D-glucosamine 1-phosphate in the cytoplasm. Phosphoacetylglucosamine Mutase (EC 5.4.2.3), encoded by HMPREF1404_RS09280 or WP_001941144.1.
- N-Acetyl-D-glucosamine 1-phosphate + H+ + UTP => Diphosphate + UDP-N-acetyl-alpha-D-glucosamine(2-) in the cytoplasm. UDP-N-Acetylglucosamine Diphosphorylase (EC 2.7.7.23), encoded by 1159032.3.1154_5_4.peg.
- UDP-N-acetyl-alpha-D-glucosamine(2-) <=> UDP-N-acetyl-D-galactosamine(2-) in the cytoplasm. UDP-N-Acetylglucosamine 4-Epimerase (EC 5.1.3.7), encoded by HMPREF1404_RS05980.
- (R)-3-Hydroxytetradecanoyl-[acyl-carrier protein] + UDP-N-acetyl-alpha-D-glucosamine(2-) <=> acyl carrier protein + UDP-3-O-(3-hydroxytetradecanoyl)-N-acetylglucosamine in the cytoplasm. UDP-N-acetylglucosamine acyltransferase (EC 2.3.1.129), encoded by WP_001941033.1 or HMPREF1404_RS08525.
- Phosphoenolpyruvate + UDP-N-acetyl-alpha-D-glucosamine(2-) <=> phosphate + UDP-N-acetyl-3-O-(1-carboxyvinyl)-D-glucosamine in the cytoplasm. UDP-N-acetylglucosamine 1-carboxyvinyltransferase (EC 2.5.1.7), encoded by WP_001940908.1 or HMPREF1404_RS07755.
- N-acetylneuraminate + CTP => CMP-N-acetyl-beta-neuraminate(2-) + Diphosphate in the cytoplasm. CMP Sialic Acid Synthase (EC 2.7.7.43), encoded by HMPREF1404_RS04250.
- UDP-glucosamine <=> UDP-galactosamine in the cytoplasm. UDPglucosamine 4-epimerase, encoded by HMPREF1404_RS05980.
- D-Fructose 6-phosphate + L-glutamine => D-Glucosamine 6-phosphate + L-glutamate in the cytoplasm. Glutamine-Fructose-6-Phosphate Transaminase (EC 2.6.1.16), encoded by 1159032.3.1186.peg.